A KEGG organism pathway
Organism: Neisseria mucosa ATCC 19696 (Prokaryotes > Bacteria > Betaproteobacteria > Neisseria) (part 5 of 6)
Projected from a reference pathway through KEGG orthologs, so not all of it need apply to this organism.

Further reactions:
* Succinate semialdehyde <=> Succinate. Succinate semialdehyde + NAD+ + H2O <=> Succinate + NADH + H+ (R00713, EC 1.2.1.16, 1.2.1.24). Catalysed by succinate-semialdehyde dehydrogenase / glutarate-semialdehyde dehydrogenase: NM96_07945; succinate-semialdehyde dehydrogenase: NM96_06035.
* Succinate semialdehyde <=> Succinate. Succinate semialdehyde + NADP+ + H2O <=> Succinate + NADPH + H+ (R00714, EC 1.2.1.16, 1.2.1.79). Catalysed by succinate-semialdehyde dehydrogenase / glutarate-semialdehyde dehydrogenase: NM96_07945; succinate-semialdehyde dehydrogenase: NM96_06035.
* Prephenate <=> L-Arogenate. Oxaloacetate + L-Arogenate <=> L-Aspartate + Prephenate (R01731, EC 2.6.1.57). Catalysed by aromatic-amino-acid transaminase: NM96_00930.
* L-Ornithine <=> D-Ornithine (R00672, EC 5.1.1.10). Catalysed by amino-acid racemase: NM96_04120.
* L-Arogenate <=> L-Phenylalanine. L-Arogenate <=> L-Phenylalanine + H2O + CO2 (R00691, EC 4.2.1.51). Catalysed by chorismate mutase / prephenate dehydratase: NM96_07800.
* Nitrate <=> Nitrite. Nitrate + Hydroquinone <=> Nitrite + Quinone + H2O (R09497, EC 1.7.5.1). Catalysed by nitrate reductase / nitrite oxidoreductase, alpha subunit: NM96_08885; nitrate reductase / nitrite oxidoreductase, beta subunit: narH; nitrate reductase gamma subunit: narI.
* Hexadecanoic acid <=> Palmitoyl-CoA. ATP + Hexadecanoic acid + CoA <=> AMP + Palmitoyl-CoA + Diphosphate (R01280, EC 6.2.1.3). Catalysed by long-chain-fatty-acid---CoA ligase: NM96_01850, NM96_06440.
* Ubiquinone + NADH + H+ => Ubiquinol + NAD+. Ubiquinone + NADH + H+ + 4 H+ <=> Ubiquinol + NAD+ + 4 H+ (R11945, EC 7.1.1.2). Catalysed by NADH-quinone oxidoreductase subunit A: NM96_11035; NADH-quinone oxidoreductase subunit B: NM96_11030; NADH-quinone oxidoreductase subunit C: NM96_11025; NADH-quinone oxidoreductase subunit D: NM96_11020; NADH-quinone oxidoreductase subunit E: NM96_11015; NADH-quinone oxidoreductase subunit F: NM96_08120, NM96_11010; NADH-quinone oxidoreductase subunit G: NM96_11005; NADH-quinone oxidoreductase subunit H: NM96_11000; NADH-quinone oxidoreductase subunit I: NM96_10995; NADH-quinone oxidoreductase subunit J: NM96_10990; NADH-quinone oxidoreductase subunit K: NM96_10985; NADH-quinone oxidoreductase subunit L: NM96_10980; NADH-quinone oxidoreductase subunit M: NM96_10965; NADH-quinone oxidoreductase subunit N: NM96_10960.
* D-Ribose 5-phosphate <=> 5-Phospho-alpha-D-ribose 1-diphosphate. ATP + D-Ribose 5-phosphate <=> AMP + 5-Phospho-alpha-D-ribose 1-diphosphate (R01049, EC 2.7.6.1). Catalysed by ribose-phosphate pyrophosphokinase: NM96_07410.
* 2-Oxoadipate <=> Glutaryl-CoA. 2-Oxoadipate + CoA + NAD+ <=> Glutaryl-CoA + CO2 + NADH + H+ (R01933, EC 1.2.1.-). Catalysed by dihydrolipoyl dehydrogenase: lpdA, NM96_08060; 2-oxoglutarate dehydrogenase E2 component (dihydrolipoamide succinyltransferase): NM96_06940.
* Malonyl-[acyl-carrier protein] + Hexadecanoyl-[acp] <=> 3-Oxostearoyl-[acp]. Hexadecanoyl-[acp] + Malonyl-[acyl-carrier protein] <=> 3-Oxostearoyl-[acp] + Acyl-carrier protein + CO2 (R07762, EC 2.3.1.179). Catalysed by 3-oxoacyl-[acyl-carrier-protein] synthase II: fabF.
* 3-Oxostearoyl-[acp] <=> (3R)-3-Hydroxyoctadecanoyl-[acyl-carrier protein]. 3-Oxostearoyl-[acp] + NADPH + H+ <=> (3R)-3-Hydroxyoctadecanoyl-[acyl-carrier protein] + NADP+ (R07763, EC 1.1.1.100). Catalysed by 3-oxoacyl-[acyl-carrier protein] reductase: fabG.
* (3R)-3-Hydroxyoctadecanoyl-[acyl-carrier protein] <=> (2E)-Octadecenoyl-[acp]. (3R)-3-Hydroxyoctadecanoyl-[acyl-carrier protein] <=> (2E)-Octadecenoyl-[acp] + H2O (R07764, EC 2.3.1.-, 4.2.1.-). Catalysed by 3-hydroxyacyl-[acyl-carrier-protein] dehydratase: fabZ.
* (2E)-Octadecenoyl-[acp] <=> Octadecanoyl-[acyl-carrier protein]. (2E)-Octadecenoyl-[acp] + NADH + H+ <=> Octadecanoyl-[acyl-carrier protein] + NAD+ (R07765, EC 1.3.1.9). Catalysed by enoyl-[acyl-carrier protein] reductase I: NM96_10415.
* Retinol <=> Retinal. Retinol + NAD+ <=> Retinal + NADH + H+ (R02124, EC 1.1.1.1). Catalysed by S-(hydroxymethyl)glutathione dehydrogenase / alcohol dehydrogenase: NM96_02780; alcohol dehydrogenase, propanol-preferring: NM96_00785.
* CoA <=> Acyl-carrier protein. CoA + Apo-[acyl-carrier protein] <=> Adenosine 3',5'-bisphosphate + Acyl-carrier protein (R01625, EC 2.7.8.7). Catalysed by holo-[acyl-carrier protein] synthase: NM96_08445.
* Propanoyl-CoA <=> Propanoyl phosphate. Propanoyl-CoA + Orthophosphate <=> Propanoyl phosphate + CoA (R00921, EC 2.3.1.8). Catalysed by phosphate acetyltransferase: NM96_07735.
* Fumarate <=> L-Aspartate. L-Aspartate <=> Fumarate + Ammonia (R00490, EC 4.3.1.1). Catalysed by aspartate ammonia-lyase: aspA (NM96_04100).
* L-Glutamate <=> L-Glutamine. L-Glutamine + H2O <=> L-Glutamate + Ammonia (R00256, EC 6.3.5.5). Catalysed by carbamoyl-phosphate synthase large subunit: carB, NM96_12960; carbamoyl-phosphate synthase small subunit: NM96_08605.
* L-Glutamate <=> D-Glutamate (R00260, EC 5.1.1.3). Catalysed by glutamate racemase: NM96_13625.
* L-Glutamate <=> (S)-1-Pyrroline-5-carboxylate. (S)-1-Pyrroline-5-carboxylate + NAD+ + 2 H2O <=> L-Glutamate + NADH + H+ (R00707, EC 1.2.1.88). Catalysed by RHH-type transcriptional regulator, proline utilization regulon repressor / proline dehydrogenase / delta 1-pyrroline-5-carboxylate dehydrogenase: NM96_09355.
* 2-Oxoglutarate <=> L-Glutamate. L-Glutamate + NAD+ + H2O <=> 2-Oxoglutarate + Ammonia + NADH + H+ (R00243, EC 1.4.1.2). Catalysed by glutamate dehydrogenase: NM96_08020.
* (4R)-4-Hydroxy-2-oxoglutarate <=> L-erythro-4-Hydroxyglutamate. L-erythro-4-Hydroxyglutamate + 2-Oxoglutarate <=> (4R)-4-Hydroxy-2-oxoglutarate + L-Glutamate (R05052, EC 2.6.1.1). Catalysed by aspartate aminotransferase: NM96_09765.
* L-erythro-4-Hydroxyglutamate <=> L-1-Pyrroline-3-hydroxy-5-carboxylate. L-1-Pyrroline-3-hydroxy-5-carboxylate + NAD+ + 2 H2O <=> L-erythro-4-Hydroxyglutamate + NADH + H+ (R04444, EC 1.2.1.88). Catalysed by RHH-type transcriptional regulator, proline utilization regulon repressor / proline dehydrogenase / delta 1-pyrroline-5-carboxylate dehydrogenase: NM96_09355.
* L-erythro-4-Hydroxyglutamate <=> L-1-Pyrroline-3-hydroxy-5-carboxylate. L-1-Pyrroline-3-hydroxy-5-carboxylate + NADP+ + 2 H2O <=> L-erythro-4-Hydroxyglutamate + NADPH + H+ (R04445, EC 1.2.1.88). Catalysed by RHH-type transcriptional regulator, proline utilization regulon repressor / proline dehydrogenase / delta 1-pyrroline-5-carboxylate dehydrogenase: NM96_09355.
* L-erythro-4-Hydroxyglutamate <=> L-4-Hydroxyglutamate semialdehyde. L-erythro-4-Hydroxyglutamate + NADH + H+ <=> L-4-Hydroxyglutamate semialdehyde + NAD+ + H2O (R05051, EC 1.2.1.88). Catalysed by RHH-type transcriptional regulator, proline utilization regulon repressor / proline dehydrogenase / delta 1-pyrroline-5-carboxylate dehydrogenase: NM96_09355.
* Glycolaldehyde <=> Glycolate. Glycolaldehyde + NAD+ + H2O <=> Glycolate + NADH + H+ (R01333, EC 1.2.1.21). Catalysed by lactaldehyde dehydrogenase / glycolaldehyde dehydrogenase: NM96_10710.
* Pyruvate <=> (S)-Lactate. (S)-Lactate + 2 Ferricytochrome c <=> Pyruvate + 2 Ferrocytochrome c + 2 H+ (R00196, EC 1.1.2.3). Catalysed by L-lactate dehydrogenase (cytochrome): NM96_05655.
* Acetaldehyde <=> Acetate. Acetaldehyde + NAD+ + H2O <=> Acetate + NADH + H+ (R00710, EC 1.2.1.3). Catalysed by aldehyde dehydrogenase (NAD+): NM96_00780.
* Methylglyoxal <=> Pyruvate. Methylglyoxal + NAD+ + H2O <=> Pyruvate + NADH + H+ (R00203, EC 1.2.1.22). Catalysed by lactaldehyde dehydrogenase / glycolaldehyde dehydrogenase: NM96_10710.
* Pyruvate <=> Acetyl-CoA. Pyruvate + CoA + NAD+ <=> Acetyl-CoA + CO2 + NADH + H+ (R00209, EC 1.2.1.104). Catalysed by pyruvate dehydrogenase E1 component: aceE (NM96_04015); dihydrolipoyl dehydrogenase: lpdA, NM96_08060; pyruvate dehydrogenase E2 component (dihydrolipoyllysine-residue acetyltransferase): aceF (NM96_04025).
* Pyruvate <=> Acetyl-CoA. Acetyl-CoA + Formate <=> CoA + Pyruvate (R00212, EC 2.3.1.54). Catalysed by formate C-acetyltransferase: pflB (NM96_05405).
* Pyruvate <=> (S)-Lactate. (S)-Lactate + NAD+ <=> Pyruvate + NADH + H+ (R00703, EC 1.1.1.27). Catalysed by L-lactate dehydrogenase: NM96_01945.
* Pyruvate <=> (R)-Lactate. (R)-Lactate + NAD+ <=> Pyruvate + NADH + H+ (R00704, EC 1.1.1.28). Catalysed by D-lactate dehydrogenase (quinone): NM96_06605.
* L-Cysteate <=> 3-Sulfopyruvate. L-Cysteate + 2-Oxoglutarate <=> 3-Sulfopyruvate + L-Glutamate (R02433, EC 2.6.1.1). Catalysed by aspartate aminotransferase: NM96_09765.
* D-Alanine <=> D-Alanyl-D-alanine. ATP + 2 D-Alanine <=> ADP + Orthophosphate + D-Alanyl-D-alanine (R01150, EC 6.3.2.4). Catalysed by D-alanine-D-alanine ligase: NM96_10500.
* L-Cysteine <=> D-Cysteine (R00903, EC 5.1.1.10). Catalysed by amino-acid racemase: NM96_04120.
* 3-Sulfinylpyruvate <=> 3-Sulfino-L-alanine. 3-Sulfino-L-alanine + 2-Oxoglutarate <=> 3-Sulfinylpyruvate + L-Glutamate (R02619, EC 2.6.1.1). Catalysed by aspartate aminotransferase: NM96_09765.
* L-Cysteine + [Enzyme]-cysteine <=> [Enzyme]-S-sulfanylcysteine. [Enzyme]-cysteine + L-Cysteine <=> [Enzyme]-S-sulfanylcysteine + L-Alanine (R07460, EC 2.8.1.7). Catalysed by cysteine desulfurase: iscS (NM96_05640).
* Pyruvate <=> (R)-Lactate. (R)-Lactate + Quinone <=> Pyruvate + Hydroquinone (R11591, EC 1.1.5.12). Catalysed by D-lactate dehydrogenase (quinone): NM96_06605.
* Mercaptopyruvate <=> L-Cysteine. L-Cysteine + 2-Oxoglutarate <=> Mercaptopyruvate + Glutamate (R00896, EC 2.6.1.1). Catalysed by aspartate aminotransferase: NM96_09765.
* Phosphoenolpyruvate <=> Pyruvate. Nucleoside triphosphate + Pyruvate <=> NDP + Phosphoenolpyruvate (R02320, EC 2.7.1.40). Catalysed by pyruvate kinase: pyk.
* Oxaloacetate <=> L-Aspartate. L-Aspartate + H2O + Oxygen <=> Oxaloacetate + Ammonia + Hydrogen peroxide (R00357, EC 1.4.3.16). Catalysed by L-aspartate oxidase: nadB.
* Glyoxylate <=> Glycolate. Glycolate + NAD+ <=> Glyoxylate + NADH + H+ (R00717, EC 1.1.1.29). Catalysed by glycerate dehydrogenase: NM96_11420.
* 2-Oxoglutarate <=> Succinyl-CoA. 2-Oxoglutarate + CoA + NAD+ <=> Succinyl-CoA + CO2 + NADH + H+ (R08549, EC 1.2.1.105). Catalysed by 2-oxoglutarate dehydrogenase E1 component: sucA; dihydrolipoyl dehydrogenase: lpdA, NM96_08060; 2-oxoglutarate dehydrogenase E2 component (dihydrolipoamide succinyltransferase): NM96_06940.
* L-Glutamine <=> D-Glutamine (R00579, EC 5.1.1.10). Catalysed by amino-acid racemase: NM96_04120.
* 5'-S-Methyl-5'-thioinosine <=> S-Methyl-5-thio-D-ribose 1-phosphate. 5'-S-Methyl-5'-thioinosine + Orthophosphate <=> Hypoxanthine + S-Methyl-5-thio-D-ribose 1-phosphate (R09668, EC 2.4.2.44). Catalysed by 5'-methylthioinosine phosphorylase: NM96_02970.
* (S)-3-Hydroxyisobutyrate <=> (S)-Methylmalonate semialdehyde. (S)-3-Hydroxyisobutyrate + NAD+ <=> (S)-Methylmalonate semialdehyde + NADH + H+ (R05066, EC 1.1.1.31). Catalysed by 3-hydroxyisobutyrate dehydrogenase: NM96_08980.
* (S)-Methylmalonate semialdehyde <=> Methylmalonate. (S)-Methylmalonate semialdehyde + NAD+ + H2O <=> Methylmalonate + NADH + H+ (R03869, EC 1.2.1.3). Catalysed by aldehyde dehydrogenase (NAD+): NM96_00780.
* (9Z,12Z,15Z)-Octadecatrienoic acid <=> Phosphatidylcholine. Phosphatidylcholine + H2O <=> 1-Acyl-sn-glycero-3-phosphocholine + (9Z,12Z,15Z)-Octadecatrienoic acid (R07859, EC 3.1.1.4). Catalysed by phospholipase A1/A2: NM96_09220.
* (9Z,12Z,15Z)-Octadecatrienoic acid <=> Phosphatidylcholine. Phosphatidylcholine + H2O <=> 2-Acyl-sn-glycero-3-phosphocholine + (9Z,12Z,15Z)-Octadecatrienoic acid (R07860, EC 3.1.1.32). Catalysed by phospholipase A1/A2: NM96_09220.
* D-Phenylalanine <=> Phenylpyruvate. D-Phenylalanine + H2O + Quinone <=> Phenylpyruvate + Ammonia + Hydroquinone (R01374, EC 1.4.5.1). Catalysed by D-amino-acid dehydrogenase: NM96_01275.
* 2-Phenylacetamide <=> Phenylacetic acid. 2-Phenylacetamide + H2O <=> Phenylacetic acid + Ammonia (R02540, EC 3.5.1.4). Catalysed by amidase: NM96_10525.
* 4-Hydroxyphenylacetate <=> 3,4-Dihydroxyphenylacetate. 4-Hydroxyphenylacetate + Oxygen + NADH + H+ <=> 3,4-Dihydroxyphenylacetate + NAD+ + H2O (R02698, EC 1.14.14.9). Catalysed by flavin reductase (NADH): hpaC.
* Itaconate <=> Itaconyl-CoA. ATP + Itaconate + CoA <=> ADP + Orthophosphate + Itaconyl-CoA (R02404, EC 6.2.1.5). Catalysed by succinyl-CoA synthetase alpha subunit: NM96_06915; succinyl-CoA synthetase beta subunit: NM96_06920.
* GTP <=> Guanosine 3'-diphosphate 5'-triphosphate. ATP + GTP <=> AMP + Guanosine 3'-diphosphate 5'-triphosphate (R00429, EC 2.7.6.5). Catalysed by GTP pyrophosphokinase: NM96_08420; GTP diphosphokinase / guanosine-3',5'-bis(diphosphate) 3'-diphosphatase: NM96_01860.
* Guanosine 3'-diphosphate 5'-triphosphate <=> Guanosine 3',5'-bis(diphosphate). Guanosine 3'-diphosphate 5'-triphosphate + H2O <=> Guanosine 3',5'-bis(diphosphate) + Orthophosphate (R03409, EC 3.6.1.11, 3.6.1.40). Catalysed by exopolyphosphatase / guanosine-5'-triphosphate,3'-diphosphate pyrophosphatase: ppx (NM96_03565).
* Guanosine 3',5'-bis(diphosphate) <=> GDP. Guanosine 3',5'-bis(diphosphate) + H2O <=> GDP + Diphosphate (R00336, EC 3.1.7.2). Catalysed by GTP diphosphokinase / guanosine-3',5'-bis(diphosphate) 3'-diphosphatase: NM96_01860.
* GDP <=> GTP. GTP + Pyruvate <=> GDP + Phosphoenolpyruvate (R00430, EC 2.7.1.40). Catalysed by pyruvate kinase: pyk.
* Guanine <=> GMP. GMP + Diphosphate <=> Guanine + 5-Phospho-alpha-D-ribose 1-diphosphate (R01229, EC 2.4.2.8). Catalysed by hypoxanthine phosphoribosyltransferase: NM96_08520.
* Xanthine <=> Xanthosine 5'-phosphate. Xanthosine 5'-phosphate + Diphosphate <=> Xanthine + 5-Phospho-alpha-D-ribose 1-diphosphate (R02142, EC 2.4.2.8). Catalysed by hypoxanthine phosphoribosyltransferase: NM96_08520.
* Xanthosine 5'-phosphate <=> Xanthosine. Xanthosine 5'-phosphate + H2O <=> Xanthosine + Orthophosphate (R02719, EC 3.1.3.5). Catalysed by 5'/3'-nucleotidase: NM96_06075.
* dGTP <=> dGMP. dGTP + H2O <=> dGMP + Diphosphate (R01855, EC 3.6.1.-). Catalysed by XTP/dITP diphosphohydrolase: rdgB (NM96_07085).
* dGTP <=> Deoxyguanosine. dGTP + H2O <=> Deoxyguanosine + Triphosphate (R01856, EC 3.1.5.1). Catalysed by dGTPase: NM96_08905.
* Deoxyguanosine <=> dGMP. dGMP + H2O <=> Deoxyguanosine + Orthophosphate (R01968, EC 3.1.3.5). Catalysed by 5'/3'-nucleotidase: NM96_06075.
* GTP <=> dGTP. GTP + Formate <=> dGTP + CO2 + H2O (R11633, EC 1.1.98.6). Catalysed by ribonucleoside-triphosphate reductase (formate): nrdD (NM96_02620).
* Dihydrofolate <=> Folate. Dihydrofolate + NAD+ <=> Folate + NADH + H+ (R02235, EC 1.5.1.3). Catalysed by dihydrofolate reductase: NM96_11675.
* Folate <=> Tetrahydrofolate. Tetrahydrofolate + 2 NAD+ <=> Folate + 2 NADH + 2 H+ (R00937, EC 1.5.1.3). Catalysed by dihydrofolate reductase: NM96_11675.
* Folinic acid <=> 5,10-Methenyltetrahydrofolate. ATP + Folinic acid + H+ <=> ADP + Orthophosphate + 5,10-Methenyltetrahydrofolate (R02301, EC 6.3.3.2). Catalysed by 5-formyltetrahydrofolate cyclo-ligase: NM96_12485.
* Tetrahydrofolate <=> 10-Formyltetrahydrofolate. L-Methionyl-tRNA + 10-Formyltetrahydrofolate <=> Tetrahydrofolate + N-Formylmethionyl-tRNA (R03940, EC 2.1.2.9). Catalysed by methionyl-tRNA formyltransferase: NM96_12155, NM96_12950.
* Tetrahydrofolate <=> 5,10-Methenyltetrahydrofolate. 5'-Phosphoribosylglycinamide + 5,10-Methenyltetrahydrofolate + H2O <=> 5'-Phosphoribosyl-N-formylglycinamide + Tetrahydrofolate (R04326, EC 2.1.2.2). Catalysed by phosphoribosylglycinamide formyltransferase 1: NM96_05970.
* Folate <=> Tetrahydrofolate. Tetrahydrofolate + 2 NADP+ <=> Folate + 2 NADPH + 2 H+ (R00940, EC 1.5.1.3). Catalysed by dihydrofolate reductase: NM96_11675.
* Dihydrofolate <=> Folate. Dihydrofolate + NADP+ <=> Folate + NADPH + H+ (R02236, EC 1.5.1.3). Catalysed by dihydrofolate reductase: NM96_11675.
* Thiosulfate <=> Sulfite. Thiosulfate + Cyanide ion <=> Sulfite + Thiocyanate (R01931, EC 2.8.1.1). Catalysed by thiosulfate sulfurtransferase: NM96_08045.
* P1,P4-Bis(5'-adenosyl)tetraphosphate <=> ADP. P1,P4-Bis(5'-adenosyl)tetraphosphate + H2O <=> 2 ADP (R00125, EC 3.6.1.41). Catalysed by bis(5'-nucleosyl)-tetraphosphatase (symmetrical): NM96_07105.
* Adenosine <=> Adenine. Adenosine + Orthophosphate <=> Adenine + alpha-D-Ribose 1-phosphate (R01561, EC 2.4.2.1). Catalysed by purine-nucleoside/S-methyl-5'-thioadenosine phosphorylase / adenosine deaminase: pgeF.
* AMP <=> Adenine. AMP + Diphosphate <=> Adenine + 5-Phospho-alpha-D-ribose 1-diphosphate (R00190, EC 2.4.2.7). Catalysed by adenine phosphoribosyltransferase: NM96_01885.
* dATP <=> dADP. dATP + Pyruvate <=> dADP + Phosphoenolpyruvate (R01138, EC 2.7.1.40). Catalysed by pyruvate kinase: pyk.
* dADP <=> dAMP. ATP + dAMP <=> ADP + dADP (R01547, EC 2.7.4.3). Catalysed by adenylate kinase: NM96_02480.
* dAMP <=> Deoxyadenosine. dAMP + H2O <=> Deoxyadenosine + Orthophosphate (R02088, EC 3.1.3.5). Catalysed by 5'/3'-nucleotidase: NM96_06075.
* ATP <=> dATP. ATP + Formate <=> dATP + CO2 + H2O (R11634, EC 1.1.98.6). Catalysed by ribonucleoside-triphosphate reductase (formate): nrdD.
* L-Methionine <=> L-Methionine S-oxide. L-Methionine + Thioredoxin disulfide + H2O <=> L-Methionine S-oxide + Thioredoxin (R02025, EC 1.8.4.14). Catalysed by L-methionine (R)-S-oxide reductase: NM96_10135.
* 1-(5'-Phosphoribosyl)-5-amino-4-imidazolecarboxamide <=> 5-Amino-4-imidazolecarboxyamide. 1-(5'-Phosphoribosyl)-5-amino-4-imidazolecarboxamide + Diphosphate <=> 5-Amino-4-imidazolecarboxyamide + 5-Phospho-alpha-D-ribose 1-diphosphate (R04378, EC 2.4.2.7). Catalysed by adenine phosphoribosyltransferase: NM96_01885.
* Hypoxanthine <=> Adenine. Adenine + H2O <=> Hypoxanthine + Ammonia (R01244, EC 3.5.4.2). Catalysed by adenine deaminase: NM96_03510.
* IMP <=> Hypoxanthine. IMP + Diphosphate <=> Hypoxanthine + 5-Phospho-alpha-D-ribose 1-diphosphate (R01132, EC 2.4.2.8). Catalysed by hypoxanthine phosphoribosyltransferase: NM96_08520.
* Dimethylallyl diphosphate <=> tRNA containing 6-isopentenyladenosine. Dimethylallyl diphosphate + tRNA adenine <=> Diphosphate + tRNA containing 6-isopentenyladenosine (R01122, EC 2.5.1.75). Catalysed by tRNA dimethylallyltransferase: NM96_05295.
* 3-Methyl-2-oxobutanoic acid <=> L-Valine. L-Valine + Pyruvate <=> 3-Methyl-2-oxobutanoic acid + L-Alanine (R01215, EC 2.6.1.66). Catalysed by valine--pyruvate aminotransferase: NM96_08470; alanine-synthesizing transaminase: NM96_03150.
* 2-Oxobutanoate <=> Propanoyl-CoA. 2-Oxobutanoate + CoA <=> Propanoyl-CoA + Formate (R06987, EC 2.3.1.54). Catalysed by formate C-acetyltransferase: pflB.
* D-Fructose <=> D-Fructose 6-phosphate. ATP + D-Fructose <=> ADP + D-Fructose 6-phosphate (R00760, EC 2.7.1.4). Catalysed by fructokinase: NM96_07305.
* D-Fructose 1-phosphate <=> Glycerone phosphate. D-Fructose 1-phosphate <=> Glycerone phosphate + D-Glyceraldehyde (R02568, EC 4.1.2.13). Catalysed by fructose-bisphosphate aldolase, class II: NM96_10590.
* D-Mannose <=> D-Mannose 6-phosphate. Protein N(pi)-phospho-L-histidine + D-Mannose <=> Protein histidine + D-Mannose 6-phosphate (R02630, EC 2.7.1.191). Catalysed by mannose PTS system EIIA component: NM96_08515.
* alpha-D-Glucose <=> beta-D-Glucose (R01602, EC 5.1.3.3). Catalysed by aldose 1-epimerase: NM96_02555.
* beta-D-Glucose <=> beta-D-Glucose 6-phosphate. ATP + beta-D-Glucose <=> ADP + beta-D-Glucose 6-phosphate (R01600, EC 2.7.1.2). Catalysed by glucokinase: NM96_08260.
* CTP <=> CMP. CTP + H2O <=> CMP + Diphosphate (R00515, EC 3.6.1.-). Catalysed by nucleoside triphosphate pyrophosphatase: NM96_08010.
* CMP <=> Cytidine. CMP + H2O <=> Cytidine + Orthophosphate (R00511, EC 3.1.3.5). Catalysed by 5'/3'-nucleotidase: NM96_06075.
* CDP <=> CMP. ATP + CMP <=> ADP + CDP (R00512, EC 2.7.4.25). Catalysed by CMP/dCMP kinase: NM96_02310.
* dCTP <=> dUTP. dCTP + H2O <=> dUTP + Ammonia (R02325, EC 3.5.4.13). Catalysed by dCTP deaminase: NM96_04290.
* dUDP <=> dUMP. ATP + dUMP <=> ADP + dUDP (R02098, EC 2.7.4.9). Catalysed by dTMP kinase: NM96_08945.
* dUTP <=> UTP. UTP + Formate <=> dUTP + CO2 + H2O (R11635, EC 1.1.98.6). Catalysed by ribonucleoside-triphosphate reductase (formate): nrdD.
* CTP <=> dCTP. CTP + Formate <=> dCTP + CO2 + H2O (R11636, EC 1.1.98.6). Catalysed by ribonucleoside-triphosphate reductase (formate): nrdD.
* L-Serine <=> D-Serine (R00589, EC 5.1.1.10). Catalysed by amino-acid racemase: NM96_04120.
* L-Serine <=> Dehydroalanine. L-Serine <=> Dehydroalanine + H2O (R00590, EC 4.3.1.17). Catalysed by L-serine dehydratase: NM96_10610.
* L-Serine <=> 5,10-Methylenetetrahydromethanopterin. L-Serine + 5,6,7,8-Tetrahydromethanopterin <=> 5,10-Methylenetetrahydromethanopterin + Glycine + H2O (R09099, EC 2.1.2.1). Catalysed by glycine hydroxymethyltransferase: glyA.
* N-Acetyl-D-glucosamine <=> N-Acetyl-alpha-D-glucosamine 1-phosphate. N-Acetyl-D-glucosamine + ATP <=> N-Acetyl-alpha-D-glucosamine 1-phosphate + ADP (R08968, EC 2.7.1.162, 2.7.1.-). Catalysed by N-acetylmuramate 1-kinase: NM96_12520.
* Chitobiose <=> N-Acetyl-D-glucosamine. Chitobiose + H2O <=> 2 N-Acetyl-D-glucosamine (R00022, EC 3.2.1.52). Catalysed by beta-N-acetylhexosaminidase: NM96_08650.
* Uroporphyrinogen I <=> Coproporphyrinogen I. Uroporphyrinogen I <=> Coproporphyrinogen I + 4 CO2 (R04972, EC 4.1.1.37). Catalysed by uroporphyrinogen decarboxylase: NM96_06350.
* Hydroxyproline <=> L-1-Pyrroline-3-hydroxy-5-carboxylate. Hydroxyproline + NAD+ <=> L-1-Pyrroline-3-hydroxy-5-carboxylate + NADH + H+ (R03291, EC 1.5.1.2). Catalysed by pyrroline-5-carboxylate reductase: NM96_11915.
* Hydroxyproline <=> L-1-Pyrroline-3-hydroxy-5-carboxylate. Hydroxyproline + NADP+ <=> L-1-Pyrroline-3-hydroxy-5-carboxylate + NADPH + H+ (R03293, EC 1.5.1.2). Catalysed by pyrroline-5-carboxylate reductase: NM96_11915.
* alpha-D-Ribose 1-phosphate <=> D-Ribose 5-phosphate (R01057, EC 5.4.2.2). Catalysed by phosphomannomutase / phosphoglucomutase: NM96_06210.
* UMP <=> UTP. UTP + H2O <=> UMP + Diphosphate (R00662, EC 3.6.1.-). Catalysed by nucleoside triphosphate pyrophosphatase: NM96_08010.
* UMP <=> Uridine. UMP + H2O <=> Uridine + Orthophosphate (R00963, EC 3.1.3.5). Catalysed by 5'/3'-nucleotidase: NM96_06075.
* UMP <=> Uracil. UMP + Diphosphate <=> Uracil + 5-Phospho-alpha-D-ribose 1-diphosphate (R00966, EC 2.4.2.9). Catalysed by uracil phosphoribosyltransferase: upp (NM96_01740).
* Thiamin diphosphate <=> Thiamin monophosphate. Thiamin diphosphate + H2O <=> Thiamin monophosphate + Orthophosphate (R00615, EC 3.6.1.-). Catalysed by ribosome biogenesis GTPase / thiamine phosphate phosphatase: rsgA.
* Thiamin diphosphate <=> Thiamin triphosphate. Thiamin diphosphate + ADP <=> Thiamin triphosphate + AMP (R11319, EC 2.7.4.3). Catalysed by adenylate kinase: NM96_02480.
* Inositol 1-phosphate <=> myo-Inositol. Inositol 1-phosphate + H2O <=> myo-Inositol + Orthophosphate (R01185, EC 3.1.3.25). Catalysed by myo-inositol-1(or 4)-monophosphatase: NM96_00120, NM96_01970.
* Menaquinone <=> Menaquinol. Menaquinone + H+ + NADH <=> Menaquinol + NAD+ (R02964, EC 1.6.5.2). Catalysed by NAD(P)H dehydrogenase (quinone): NM96_09740; NAD(P)H dehydrogenase (quinone): NM96_03390.
* 2-Polyprenyl-6-methoxy-1,4-benzoquinone <=> 2-Polyprenyl-3-methyl-6-methoxy-1,4-benzoquinone. 2-Polyprenyl-6-methoxy-1,4-benzoquinone + S-Adenosyl-L-methionine <=> 2-Polyprenyl-3-methyl-6-methoxy-1,4-benzoquinone + S-Adenosyl-L-homocysteine (R08774). Catalysed by demethylmenaquinone methyltransferase / 2-methoxy-6-polyprenyl-1,4-benzoquinol methylase: NM96_04540.
* meso-2,6-Diaminoheptanedioate <=> UDP-N-acetylmuramoyl-L-alanyl-gamma-D-glutamyl-meso-2,6-diaminopimelate. ATP + UDP-N-acetylmuramoyl-L-alanyl-D-glutamate + meso-2,6-Diaminoheptanedioate <=> ADP + Orthophosphate + UDP-N-acetylmuramoyl-L-alanyl-gamma-D-glutamyl-meso-2,6-diaminopimelate (R02788, EC 6.3.2.13). Catalysed by UDP-N-acetylmuramoyl-L-alanyl-D-glutamate--2,6-diaminopimelate ligase: NM96_12855.
* UDP-N-acetylmuramoyl-L-alanyl-gamma-D-glutamyl-meso-2,6-diaminopimelate <=> UDP-N-acetylmuramoyl-L-alanyl-D-glutamyl-6-carboxy-L-lysyl-D-alanyl-D-alanine. ATP + UDP-N-acetylmuramoyl-L-alanyl-gamma-D-glutamyl-meso-2,6-diaminopimelate + D-Alanyl-D-alanine <=> ADP + Orthophosphate + UDP-N-acetylmuramoyl-L-alanyl-D-glutamyl-6-carboxy-L-lysyl-D-alanyl-D-alanine (R04617, EC 6.3.2.10). Catalysed by UDP-N-acetylmuramoyl-tripeptide--D-alanyl-D-alanine ligase: NM96_12875.
* UDP-N-acetylmuramoyl-L-alanyl-D-glutamyl-6-carboxy-L-lysyl-D-alanyl-D-alanine <=> Undecaprenyl-diphospho-N-acetylmuramoyl-L-alanyl-D-glutamyl-meso-2,6-diaminopimeloyl-D-alanyl-D-alanine. UDP-N-acetylmuramoyl-L-alanyl-D-glutamyl-6-carboxy-L-lysyl-D-alanyl-D-alanine + di-trans,poly-cis-Undecaprenyl phosphate <=> UMP + Undecaprenyl-diphospho-N-acetylmuramoyl-L-alanyl-D-glutamyl-meso-2,6-diaminopimeloyl-D-alanyl-D-alanine (R05630, EC 2.7.8.13). Catalysed by phospho-N-acetylmuramoyl-pentapeptide-transferase: NM96_12890.
* Undecaprenyl-diphospho-N-acetylmuramoyl-L-alanyl-D-glutamyl-meso-2,6-diaminopimeloyl-D-alanyl-D-alanine <=> Undecaprenyl-diphospho-N-acetylmuramoyl-(N-acetylglucosamine)-L-alanyl-D-glutamyl-meso-2,6-diaminopimeloyl-D-alanyl-D-alanine. Undecaprenyl-diphospho-N-acetylmuramoyl-L-alanyl-D-glutamyl-meso-2,6-diaminopimeloyl-D-alanyl-D-alanine + UDP-N-acetyl-alpha-D-glucosamine <=> Undecaprenyl-diphospho-N-acetylmuramoyl-(N-acetylglucosamine)-L-alanyl-D-glutamyl-meso-2,6-diaminopimeloyl-D-alanyl-D-alanine + UDP (R05032, EC 2.4.1.227). Catalysed by UDP-N-acetylglucosamine--N-acetylmuramyl-(pentapeptide) pyrophosphoryl-undecaprenol N-acetylglucosamine transferase: murG (NM96_10515).
* Sucrose <=> D-Fructose. Sucrose + Amylose <=> D-Fructose + Amylose (R01823, EC 2.4.1.4). Catalysed by amylosucrase: NM96_02705.
* D-Glucuronolactone <=> D-Glucarate. D-Glucuronolactone + NAD+ + 2 H2O <=> D-Glucarate + NADH + H+ (R02957, EC 1.2.1.3). Catalysed by aldehyde dehydrogenase (NAD+): NM96_00780.
* O-Succinyl-L-homoserine <=> 2-Oxobutanoate. O-Succinyl-L-homoserine + H2O <=> 2-Oxobutanoate + Succinate + Ammonia (R00999, EC 2.5.1.48). Catalysed by cystathionine gamma-synthase: NM96_04780.
* O-Succinyl-L-homoserine <=> L-Homocysteine. O-Succinyl-L-homoserine + Hydrogen sulfide <=> L-Homocysteine + Succinate (R01288, EC 2.5.1.48, 2.5.1.-). Catalysed by cystathionine gamma-synthase: NM96_04780; O-succinylhomoserine sulfhydrylase: metZ (NM96_08765).
* Indole-3-acetaldehyde <=> Indole-3-acetate. Indole-3-acetaldehyde + NAD+ + H2O <=> Indole-3-acetate + NADH + H+ (R02678, EC 1.2.1.3). Catalysed by aldehyde dehydrogenase (NAD+): NM96_00780.
* (Indol-3-yl)acetamide <=> Indole-3-acetate. (Indol-3-yl)acetamide + H2O <=> Indole-3-acetate + Ammonia (R03096, EC 3.5.1.4). Catalysed by amidase: NM96_10525.
* 3-Hydroxyanthranilate <=> Cinnavalininate. 2 3-Hydroxyanthranilate + 4 Oxygen <=> Cinnavalininate + 2 Superoxide + 2 Hydrogen peroxide + 2 H+ (R02670, EC 1.11.1.6). Catalysed by catalase: NM96_08495.
* Nicotinate D-ribonucleotide <=> Nicotinate. Nicotinate D-ribonucleotide + Diphosphate + ADP + Orthophosphate <=> Nicotinate + 5-Phospho-alpha-D-ribose 1-diphosphate + ATP + H2O + H+ (R01724, EC 6.3.4.21). Catalysed by nicotinate phosphoribosyltransferase: pncB (NM96_07450).
* Nicotinate <=> Nicotinamide. Nicotinamide + H2O <=> Nicotinate + Ammonia (R01268, EC 3.5.1.19). Catalysed by nicotinamidase/pyrazinamidase: NM96_07575, NM96_11310.
* Nicotinate D-ribonucleotide <=> Nicotinate D-ribonucleoside. Nicotinate D-ribonucleotide + H2O <=> Nicotinate D-ribonucleoside + Orthophosphate (R03346, EC 3.1.3.5). Catalysed by 5'/3'-nucleotidase: NM96_06075.
* NAD+ <=> NADP+. ATP + NAD+ <=> ADP + NADP+ (R00104, EC 2.7.1.23). Catalysed by NAD+ kinase: NM96_02045.
* NAD+ <=> Nicotinamide. NAD+ + Histone N6-acetyl-L-lysine + H2O <=> Nicotinamide + Histone-L-lysine + O-Acetyl-ADP-ribose + H+ (R10633, EC 2.3.1.286). Catalysed by NAD-dependent protein deacetylase/lipoamidase: NM96_06100.
* NAD+ <=> Nicotinamide. NAD+ + Protein N6-acetyl-L-lysine + H2O <=> Nicotinamide + Protein lysine + O-Acetyl-ADP-ribose + H+ (R10634, EC 2.3.1.286). Catalysed by NAD-dependent protein deacetylase/lipoamidase: NM96_06100.
* NAD+ <=> NADP+. NADPH + NAD+ + H+ <=> NADP+ + NADH + H+ (R13176, EC 7.1.1.1). Catalysed by proton-translocating NAD(P)+ transhydrogenase subunit alpha: NM96_02240; proton-translocating NAD(P)+ transhydrogenase subunit beta: NM96_02225.
* dGDP <=> dGTP. dGTP + Pyruvate <=> dGDP + Phosphoenolpyruvate (R01858, EC 2.7.1.40). Catalysed by pyruvate kinase: pyk.
* dGDP <=> dGMP. ATP + dGMP <=> ADP + dGDP (R02090, EC 2.7.4.8). Catalysed by guanylate kinase: NM96_01870.
* dCDP <=> dCMP. ATP + dCMP <=> ADP + dCDP (R01665, EC 2.7.4.25). Catalysed by CMP/dCMP kinase: NM96_02310.
* L-Alanine <=> D-Alanine (R00401, EC 5.1.1.1). Catalysed by alanine racemase: alr (NM96_07300).

The pathway described above: Metabolic pathways - Neisseria mucosa ATCC 19696
KEGG pathway nmj01100
